Staphylococcus_aureus (RamanLab/Metabolic-Modelling-of-the-ISS-Microbiome): Riboflavin metabolism
Organism: Staphylococcus aureus
8 reactions and 5 genes.
The model file names no subsystems; reactions are grouped by the subsystem or pathway that their identifiers have in BiGG, VMH, KEGG or MetaCyc, so a group may be only a fragment of its pathway.

1. D-ribulose 5-phosphate formate-lyase (L-3,4-dihydroxybutan-2-one 4-phosphate-forming), EC 4.1.99.12
   D-Ribulose5-phosphate → Formate + H+ + 3-4-dihydroxy-2-butanone4-phosphate  (cytosol)
   Genes: SAOUHSC_01887

2. 5-amino-6-(D-ribitylamino)uracil butanedionetransferase, EC 2.5.1.78
   4--1-D-Ribitylamino-5-aminouracil + 3-4-dihydroxy-2-butanone4-phosphate ⇌ 2 H2O + Phosphate + H+ + 6-7-Dimethyl-8--1-D-ribityllumazine  (cytosol)
   Genes: SAOUHSC_01886

3. 6,7-Dimethyl-8-(1-D-ribityl)lumazine:6,7-dimethyl-8-(1-D-ribityl)lumazine 2,3-butanediyltransferase, EC 2.5.1.9
   H+ + 2 6-7-Dimethyl-8--1-D-ribityllumazine → Riboflavin + 4--1-D-Ribitylamino-5-aminouracil  (cytosol)
   Genes: SAOUHSC_01888

4. ATP:riboflavin 5'-phosphotransferase, EC 2.7.1.26
   ATP + Riboflavin ⇌ ADP + FMN + H+  (cytosol)
   Genes: SAOUHSC_01249

5. ATP:FMN adenylyltransferase, EC 2.7.7.2
   ATP + FMN → PPi + FAD  (cytosol)
   Genes: SAOUHSC_01249

6. GTP 7,8-8,9-dihydrolase (diphosphate-forming), EC 3.5.4.25
   3 H2O + GTP → PPi + Formate + 3 H+ + 2,5-Diamino-6-(5'-phosphoribosylamino)-4-pyrimidineone  (cytosol)
   Genes: SAOUHSC_01887

7. 2,5-Diamino-6-hydroxy-4-(5-phosphoribosylamino)-pyrimidine 2-aminohydrolase, EC 3.5.4.26
   H2O + H+ + 2,5-Diamino-6-(5'-phosphoribosylamino)-4-pyrimidineone → NH3 + 5-Amino-6--5-phosphoribosylaminouracil  (cytosol)
   Genes: SAOUHSC_01889

8. 5-amino-6-(5-phosphoribitylamino)uracil:NADP+ 1'-oxidoreductase, EC 1.1.1.193
   NADP + 5-Amino-6--5-phosphoribitylaminouracil ⇌ NADPH + H+ + 5-Amino-6--5-phosphoribosylaminouracil  (cytosol)
   Genes: SAOUHSC_01889

Genes: SAOUHSC_01887, SAOUHSC_01249, SAOUHSC_01886, SAOUHSC_01888, SAOUHSC_01889